# Phospholipid Biosynthesis CL(15:0/15:1(11Z)/18:1(11Z)/20:1(13Z)) (PW760818)

Organism: Escherichia coli
Category: Metabolic

## Summary
Phospholipids are membrane components in E. coli. The major phospholipids of E. coli are phosphatidylethanolamine, phosphatidylglycerol and cardiolipin. All phospholipids contain sn-glycerol-3-phosphate esterified with fatty acids at the sn-1 and sn-2 positions. The reaction starts from a glycerone phosphate (dihydroxyacetone phosphate) produced in glycolysis. The glycerone phosphate is transformed to a sn-glycerol 3-phosphate (glycerol 3 phosphate) by NADPH driven glycerol-3-phosphate dehydrogenase. Sn-glycerol 3-phosphate is transformed to a 1-acyl-sn-glycerol 3-phosphate(1-oleyl-2-lyso-phosphatidate , 1-palmitoylglycerol 3-phosphate , 1-stearoyl-sn-glycerol 3-phosphate). This can be achieve by a sn-glycerol-3-phosphate 1-0-acyltransferase that interacts either with a long-chain acyl-CoA or with an acyl-[acp]. The 1-acyl-sn-glycerol 3-phosphate is transformed into a 1,2-diacyl-sn-glycerol 3-phosphate through a 1-acylglycerol-3-phosphate O-acyltransferase. This compound is then converted into a CPD-diacylglycerol through a CTP (phosphatidate cytididyltransferase. CPD-diacylglycerol can be transformed either to a L-1-phosphatidylserine or a L-1-phosphatidylglycerol-phosphate through a phosphatidylserine synthase or a phosphatidylglycerophosphate synthase respectively. The L-1-phosphatidylserine transforms into L-1-phosphatidylethanolamine through a phosphatidylserine decarboxylase, o the other hand L-1-phosphatidylglycerol-phosphate gets transformed into a L-1-phosphatidyl-glycerol through a phosphatidylglycerophosphatase. These 2 products combines produce a cardiolipin and a ethanolamine. The L-1 phosphatidyl-glycerol can also interact with cardiolipin synthase resulting in a glycerol and a cardiolipin.

## Reactions among these elements
1. Dihydroxyacetone phosphate + Hydrogen Ion + NADPH => NADP + Glycerol 3-phosphate; enzyme: glycerol-3-phosphate dehydrogenase (aerobic) (gpsA)
2. CDP-DG(15:0/15:1(11Z)) + Glycerol 3-phosphate => PGP(15:0/15:1(11Z)) + Hydrogen Ion + Cytidine monophosphate; enzyme: CDP-diacylglycerol--glycerol-3-phosphate 3-phosphatidyltransferase
3. Pentadecanoyl-CoA + Glycerol 3-phosphate => Coenzyme A + LysoPA(15:0/0:0); enzyme: Glycerol-3-phosphate acyltransferase, glycerol-3-phosphate acyltransferase (plsB)

## Proteins
Glycerol-3-phosphate dehydrogenase [NAD(P)+] (gpsA, P0A6S7); Glycerol-3-phosphate acyltransferase (plsB, P0A7A7); 1-acyl-sn-glycerol-3-phosphate acyltransferase (plsC, P26647); Phosphatidate cytidylyltransferase (cdsA, P0ABG1); CDP-diacylglycerol--serine O-phosphatidyltransferase (pssA, P23830); Phosphatidylserine decarboxylase proenzyme (psd, P0A8K1); CDP-diacylglycerol--glycerol-3-phosphate 3-phosphatidyltransferase (pgsA, P0ABF8); Phosphatidylglycerophosphatase B (pgpB, P0A924); Phosphatidylglycerophosphatase A (pgpA, P18200); Cardiolipin synthase C (clsC, P75919)

## Metabolites
CDP-DG(15:0/15:1(11Z)); Cytidine monophosphate; Cytidine triphosphate; DG(15:0/15:1(11Z)/0:0); Dihydroxyacetone phosphate; Ethanolamine; Glycerol 3-phosphate; L-Serine; LysoPA(15:0/0:0); NADP; NADPH; PE(15:0/15:1(11Z)); Pentadecanoyl-CoA; PG(15:0/15:1(11Z)); PGP(15:0/15:1(11Z)); PS(15:0/15:1(11Z))

## References
PMID 26443744